KBase model GCF_000724485.1: Riboflavin metabolism
Organism: Bacillus methanolicus MGA3
9 reactions and 5 genes.
The model file names no subsystems; reactions are grouped by the subsystem or pathway that their identifiers have in BiGG, VMH, KEGG or MetaCyc, so a group may be only a fragment of its pathway.

1. D-ribulose 5-phosphate formate-lyase (L-3,4-dihydroxybutan-2-one 4-phosphate-forming), EC 4.1.99.12
   D-Ribulose5-phosphate => Formate + H+ + 3-4-dihydroxy-2-butanone4-phosphate  (cytosol)
   Genes: BMMGA3_RS09505

2. 5-amino-6-(D-ribitylamino)uracil butanedionetransferase, EC 2.5.1.78
   4--1-D-Ribitylamino-5-aminouracil + 3-4-dihydroxy-2-butanone4-phosphate <=> 2 H2O + Phosphate + H+ + 6-7-Dimethyl-8--1-D-ribityllumazine  (cytosol)
   Genes: BMMGA3_RS09500

3. 6,7-Dimethyl-8-(1-D-ribityl)lumazine:6,7-dimethyl-8-(1-D-ribityl)lumazine 2,3-butanediyltransferase, EC 2.5.1.9
   H+ + 2 6-7-Dimethyl-8--1-D-ribityllumazine => Riboflavin + 4--1-D-Ribitylamino-5-aminouracil  (cytosol)
   Genes: BMMGA3_RS09510

4. ATP:riboflavin 5'-phosphotransferase, EC 2.7.1.26
   ATP + Riboflavin <=> ADP + FMN + H+  (cytosol)
   Genes: BMMGA3_RS06180

5. ATP:FMN adenylyltransferase, EC 2.7.7.2
   ATP + FMN => PPi + FAD  (cytosol)
   Genes: BMMGA3_RS06180

6. GTP 7,8-8,9-dihydrolase (diphosphate-forming), EC 3.5.4.25
   3 H2O + GTP => PPi + Formate + 3 H+ + 2,5-Diamino-6-(5'-phosphoribosylamino)-4-pyrimidineone  (cytosol)
   Genes: BMMGA3_RS09505

7. 2,5-Diamino-6-hydroxy-4-(5-phosphoribosylamino)-pyrimidine 2-aminohydrolase, EC 3.5.4.26
   H2O + H+ + 2,5-Diamino-6-(5'-phosphoribosylamino)-4-pyrimidineone => NH3 + 5-Amino-6--5-phosphoribosylaminouracil  (cytosol)
   Genes: BMMGA3_RS09515

8. 5-amino-6-(5-phosphoribitylamino)uracil:NADP+ 1'-oxidoreductase, EC 1.1.1.193
   NADP + 5-Amino-6--5-phosphoribitylaminouracil <=> NADPH + H+ + 5-Amino-6--5-phosphoribosylaminouracil  (cytosol)
   Genes: BMMGA3_RS09515

9. pyrimidine phosphatase, EC 3.1.3.-, 3.1.3.104
   H2O + 5-Amino-6--5-phosphoribitylaminouracil => Phosphate + 4--1-D-Ribitylamino-5-aminouracil  (cytosol)